One subsystem of EMBL GEMs Alistipes putredinis DSM 17216, a genome-scale metabolic model of Alistipes putredinis DSM 17216: 4 reactions and 9 genes.
The model file names no subsystems; reactions are grouped by the subsystem or pathway that their identifiers have in BiGG, VMH, KEGG or MetaCyc, so a group may be only a fragment of its pathway.

1. L-alanyl-gamma-L-glutamate peptidase, EC 3.4.13.18
   L-alanine-L-glutamate + H2O => L-Alanine + L-Glutamate  (cytosol)
   Genes: ALIPUT_RS00940

2. Murein L,D-endopeptidase (murein3px3p) (periplasm)
   H2O + Two disacharide linked murein units, tripeptide crosslinked tripeptide (A2pm->A2pm) (middle of chain) => Two linked disacharide tripeptide murein units (uncrosslinked, middle of chain)  (periplasm)
   Genes: ALIPUT_RS00125 or sppA or ALIPUT_RS06090 or ALIPUT_RS07340 or ALIPUT_RS11535

3. Murein lytic transglycosylase (murein3p3p) (periplasm)
   Two linked disacharide tripeptide murein units (uncrosslinked, middle of chain) => 2 N-Acetyl-D-glucosamine(anhydrous)N-Acetylmuramyl-tripeptide  (periplasm)
   Genes: ALIPUT_RS05450 or ALIPUT_RS11810

4. N-Acetyl-D-glucosamine(anhydrous)N-Acetylmuramyl-tripeptide amidase (periplasm)
   N-Acetyl-D-glucosamine(anhydrous)N-Acetylmuramyl-tripeptide + H2O => L-alanine-D-glutamate-meso-2,6-diaminoheptanedioate + N-Acetyl-D-glucosamine(anhydrous)N-Acetylmuramic acid  (periplasm)
   Genes: ALIPUT_RS10635

Genes: ALIPUT_RS10635, ALIPUT_RS00940, ALIPUT_RS00125, sppA, ALIPUT_RS06090, ALIPUT_RS07340, ALIPUT_RS11535, ALIPUT_RS05450, ALIPUT_RS11810

Subsystem: Murein Recycling